Organism: Escherichia coli
Category: Metabolic

Description:
Phospholipids are membrane components in E. coli. The major phospholipids of E. coli are phosphatidylethanolamine, phosphatidylglycerol and cardiolipin. All phospholipids contain sn-glycerol-3-phosphate esterified with fatty acids at the sn-1 and sn-2 positions. The reaction starts from a glycerone phosphate (dihydroxyacetone phosphate) produced in glycolysis. The glycerone phosphate is transformed to a sn-glycerol 3-phosphate (glycerol 3 phosphate) by NADPH driven glycerol-3-phosphate dehydrogenase. Sn-glycerol 3-phosphate is transformed to a 1-acyl-sn-glycerol 3-phosphate(1-oleyl-2-lyso-phosphatidate , 1-palmitoylglycerol 3-phosphate , 1-stearoyl-sn-glycerol 3-phosphate). This can be achieve by a sn-glycerol-3-phosphate 1-0-acyltransferase that interacts either with a long-chain acyl-CoA or with an acyl-[acp]. The 1-acyl-sn-glycerol 3-phosphate is transformed into a 1,2-diacyl-sn-glycerol 3-phosphate through a 1-acylglycerol-3-phosphate O-acyltransferase. This compound is then converted into a CPD-diacylglycerol through a CTP (phosphatidate cytididyltransferase. CPD-diacylglycerol can be transformed either to a L-1-phosphatidylserine or a L-1-phosphatidylglycerol-phosphate through a phosphatidylserine synthase or a phosphatidylglycerophosphate synthase respectively. The L-1-phosphatidylserine transforms into L-1-phosphatidylethanolamine through a phosphatidylserine decarboxylase, o the other hand L-1-phosphatidylglycerol-phosphate gets transformed into a L-1-phosphatidyl-glycerol through a phosphatidylglycerophosphatase. These 2 products combines produce a cardiolipin and a ethanolamine. The L-1 phosphatidyl-glycerol can also interact with cardiolipin synthase resulting in a glycerol and a cardiolipin.

References:
PMID 26443744

Pathway: Phospholipid Biosynthesis CL(12:0/14:1(11Z)/18:0/28:0) (PW757980)